Biosynthesis of amino acids - Prochlorococcus sp. MIT 0604
KEGG pathway prc01230
Organism: Prochlorococcus sp. MIT 0604 (Prokaryotes > Bacteria > Cyanobacteriota > Prochlorococcus)
Projected from a reference pathway through KEGG orthologs, so not all of it need apply to this organism.
Class: Pathway map

This map presents a modular architecture of the biosynthesis pathways of twenty amino acids, which may be viewed as consisting of the core part and its extensions. The core part is the KEGG module for conversion of three-carbon compounds from glyceraldehyde-3P to pyruvate, together with the pathways around serine and glycine. This KEGG module is the most conserved one in the KEGG MODULE database and is found in almost all the completely sequenced genomes. The extensions are the pathways containing the reaction modules RM001, RM033, RM032, and RM002 for biosynthesis of branched-chain amino acids (left) and basic amino acids (bottom), and the pathways for biosynthesis of histidine and aromatic amino acids (top right). It is interesting to note that the so-called essential amino acids that cannot be synthesized in human and other organisms generally appear in these extensions. Furthermore, the bottom extension of basic amino acids appears to be most divergent containing multiple pathways for lysine biosynthesis and multiple gene sets for arginine biosynthesis.

## Valine/isoleucine biosynthesis, pyruvate => valine / 2-oxobutanoate => isoleucine (module M00019, complete in this genome)
(1) Pyruvate => (S)-2-Acetolactate. (S)-2-Acetolactate + CO2 <=> 2 Pyruvate (R00226, EC 2.2.1.6). Catalysed by acetolactate synthase I/II/III large subunit: EW14_0572; acetolactate synthase I/III small subunit: EW14_1387.
(2) (S)-2-Acetolactate <=> 3-Hydroxy-3-methyl-2-oxobutanoic acid (R05071, EC 1.1.1.86). Catalysed by ketol-acid reductoisomerase: EW14_1617.
(3) 3-Hydroxy-3-methyl-2-oxobutanoic acid => (R)-2,3-Dihydroxy-3-methylbutanoate. (R)-2,3-Dihydroxy-3-methylbutanoate + NADP+ <=> 3-Hydroxy-3-methyl-2-oxobutanoic acid + NADPH + H+ (R04440, EC 1.1.1.86). Catalysed by ketol-acid reductoisomerase: EW14_1617.
Alternative to steps 2-3: (S)-2-Acetolactate => (R)-2,3-Dihydroxy-3-methylbutanoate. (R)-2,3-Dihydroxy-3-methylbutanoate + NADP+ <=> (S)-2-Acetolactate + NADPH + H+ (R04439, EC 1.1.1.86). Catalysed by ketol-acid reductoisomerase: EW14_1617.
(4) (R)-2,3-Dihydroxy-3-methylbutanoate => 3-Methyl-2-oxobutanoic acid. (R)-2,3-Dihydroxy-3-methylbutanoate <=> 3-Methyl-2-oxobutanoic acid + H2O (R04441, EC 4.2.1.9). Catalysed by dihydroxy-acid dehydratase: EW14_0864.
(5) 3-Methyl-2-oxobutanoic acid <=> L-Valine. L-Valine + 2-Oxoglutarate <=> 3-Methyl-2-oxobutanoic acid + L-Glutamate (R01214, EC 2.6.1.42). Catalysed by branched-chain amino acid aminotransferase: EW14_1014, EW14_2062.
(6) New starting compound: 2-Oxobutanoate => (S)-2-Aceto-2-hydroxybutanoate. Pyruvate + 2-Oxobutanoate <=> (S)-2-Aceto-2-hydroxybutanoate + CO2 (R08648, EC 2.2.1.6). Catalysed by acetolactate synthase I/II/III large subunit: EW14_0572; acetolactate synthase I/III small subunit: EW14_1387.
(7) (S)-2-Aceto-2-hydroxybutanoate <=> (R)-3-Hydroxy-3-methyl-2-oxopentanoate (R05069, EC 1.1.1.86). Catalysed by ketol-acid reductoisomerase: EW14_1617.
(8) (R)-3-Hydroxy-3-methyl-2-oxopentanoate => (R)-2,3-Dihydroxy-3-methylpentanoate. (R)-2,3-Dihydroxy-3-methylpentanoate + NADP+ <=> (R)-3-Hydroxy-3-methyl-2-oxopentanoate + NADPH + H+ (R05068, EC 1.1.1.86). Catalysed by ketol-acid reductoisomerase: EW14_1617.
(9) (R)-2,3-Dihydroxy-3-methylpentanoate => (S)-3-Methyl-2-oxopentanoic acid. (R)-2,3-Dihydroxy-3-methylpentanoate <=> (S)-3-Methyl-2-oxopentanoic acid + H2O (R05070, EC 4.2.1.9). Catalysed by dihydroxy-acid dehydratase: EW14_0864.
(10) (S)-3-Methyl-2-oxopentanoic acid <=> L-Isoleucine. L-Isoleucine + 2-Oxoglutarate <=> (S)-3-Methyl-2-oxopentanoic acid + L-Glutamate (R02199, EC 2.6.1.42). Catalysed by branched-chain amino acid aminotransferase: EW14_1014, EW14_2062.

## Lysine biosynthesis, DAP aminotransferase pathway, aspartate => lysine (module M00527, complete in this genome)
(1) L-Aspartate => 4-Phospho-L-aspartate. ATP + L-Aspartate <=> ADP + 4-Phospho-L-aspartate (R00480, EC 2.7.2.4). Catalysed by aspartate kinase: EW14_2016.
(2) 4-Phospho-L-aspartate => L-Aspartate 4-semialdehyde. L-Aspartate 4-semialdehyde + Orthophosphate + NADP+ <=> 4-Phospho-L-aspartate + NADPH + H+ (R02291, EC 1.2.1.11). Catalysed by aspartate-semialdehyde dehydrogenase: EW14_2022.
(3) L-Aspartate 4-semialdehyde => (2S,4S)-4-Hydroxy-2,3,4,5-tetrahydrodipicolinate. L-Aspartate 4-semialdehyde + Pyruvate <=> (2S,4S)-4-Hydroxy-2,3,4,5-tetrahydrodipicolinate + H2O (R10147, EC 4.3.3.7). Catalysed by 4-hydroxy-tetrahydrodipicolinate synthase: EW14_2021.
(4) (2S,4S)-4-Hydroxy-2,3,4,5-tetrahydrodipicolinate => 2,3,4,5-Tetrahydrodipicolinate. 2,3,4,5-Tetrahydrodipicolinate + NAD+ + H2O <=> (2S,4S)-4-Hydroxy-2,3,4,5-tetrahydrodipicolinate + NADH + H+ (R04198, EC 1.17.1.8). Catalysed by 4-hydroxy-tetrahydrodipicolinate reductase: EW14_1071. Alternatively: 2,3,4,5-Tetrahydrodipicolinate + NADP+ + H2O <=> (2S,4S)-4-Hydroxy-2,3,4,5-tetrahydrodipicolinate + NADPH + H+ (R04199, EC 1.17.1.8). Catalysed by 4-hydroxy-tetrahydrodipicolinate reductase: EW14_1071.
(5) 2,3,4,5-Tetrahydrodipicolinate => LL-2,6-Diaminoheptanedioate. LL-2,6-Diaminoheptanedioate + 2-Oxoglutarate <=> 2,3,4,5-Tetrahydrodipicolinate + L-Glutamate + H2O (R07613, EC 2.6.1.83). Catalysed by LL-diaminopimelate aminotransferase: EW14_1839.
(6) LL-2,6-Diaminoheptanedioate <=> meso-2,6-Diaminoheptanedioate (R02735, EC 5.1.1.7). Catalysed by diaminopimelate epimerase: EW14_1004.
(7) meso-2,6-Diaminoheptanedioate => L-Lysine. meso-2,6-Diaminoheptanedioate <=> L-Lysine + CO2 (R00451, EC 4.1.1.20). Catalysed by diaminopimelate decarboxylase: EW14_1230.

## Glycolysis, core module involving three-carbon compounds (module M00002, complete in this genome)
(1) Glycerone phosphate <=> D-Glyceraldehyde 3-phosphate. D-Glyceraldehyde 3-phosphate <=> Glycerone phosphate (R01015, EC 5.3.1.1). Catalysed by triosephosphate isomerase (TIM): EW14_1074.
(2) D-Glyceraldehyde 3-phosphate <=> 3-Phospho-D-glyceroyl phosphate. D-Glyceraldehyde 3-phosphate + Orthophosphate + NAD+ <=> 3-Phospho-D-glyceroyl phosphate + NADH + H+ (R01061, EC 1.2.1.59). Catalysed by glyceraldehyde-3-phosphate dehydrogenase (NAD(P)+) (phosphorylating): EW14_0023. Alternatively: D-Glyceraldehyde 3-phosphate + Orthophosphate + NADP+ <=> 3-Phospho-D-glyceroyl phosphate + NADPH + H+ (R01063, EC 1.2.1.59). Catalysed by glyceraldehyde-3-phosphate dehydrogenase (NAD(P)+) (phosphorylating): EW14_0023.
(3) 3-Phospho-D-glyceroyl phosphate <=> 3-Phospho-D-glycerate. ATP + 3-Phospho-D-glycerate <=> ADP + 3-Phospho-D-glyceroyl phosphate (R01512, EC 2.7.2.3). Catalysed by phosphoglycerate kinase: EW14_0238.
(4) 3-Phospho-D-glycerate <=> 2-Phospho-D-glycerate. 2-Phospho-D-glycerate <=> 3-Phospho-D-glycerate (R01518, EC 5.4.2.12). Catalysed by 2,3-bisphosphoglycerate-independent phosphoglycerate mutase: EW14_1774.
(5) 2-Phospho-D-glycerate <=> Phosphoenolpyruvate. 2-Phospho-D-glycerate <=> Phosphoenolpyruvate + H2O (R00658, EC 4.2.1.11). Catalysed by enolase 1/2/3: EW14_0251.
(6) Phosphoenolpyruvate => Pyruvate. ATP + Pyruvate <=> ADP + Phosphoenolpyruvate (R00200, EC 2.7.1.40). Catalysed by pyruvate kinase: EW14_0980.

## Threonine biosynthesis, aspartate => homoserine => threonine (module M00018, complete in this genome)
(1) L-Aspartate => 4-Phospho-L-aspartate. Reaction R00480 (EW14_2016), as in step 1 of module M00527.
(2) 4-Phospho-L-aspartate => L-Aspartate 4-semialdehyde. Reaction R02291 (EW14_2022), as in step 2 of module M00527.
(3) L-Aspartate 4-semialdehyde => L-Homoserine. L-Homoserine + NAD+ <=> L-Aspartate 4-semialdehyde + NADH + H+ (R01773, EC 1.1.1.3). Catalysed by homoserine dehydrogenase: EW14_1190. Alternatively: L-Homoserine + NADP+ <=> L-Aspartate 4-semialdehyde + NADPH + H+ (R01775, EC 1.1.1.3). Catalysed by homoserine dehydrogenase: EW14_1190.
(4) L-Homoserine => O-Phospho-L-homoserine. ATP + L-Homoserine <=> ADP + O-Phospho-L-homoserine (R01771, EC 2.7.1.39). Catalysed by homoserine kinase: EW14_0641.
(5) O-Phospho-L-homoserine => L-Threonine. O-Phospho-L-homoserine + H2O <=> L-Threonine + Orthophosphate (R01466, EC 4.2.3.1). Catalysed by threonine synthase: EW14_2085.

## Ornithine biosynthesis, glutamate => ornithine (module M00028, complete in this genome)
(1) L-Glutamate => N-Acetyl-L-glutamate. Acetyl-CoA + L-Glutamate <=> CoA + N-Acetyl-L-glutamate (R00259, EC 2.3.1.1). Catalysed by glutamate N-acetyltransferase / amino-acid N-acetyltransferase: EW14_0064.
(2) N-Acetyl-L-glutamate => N-Acetyl-L-glutamate 5-phosphate. ATP + N-Acetyl-L-glutamate <=> ADP + N-Acetyl-L-glutamate 5-phosphate (R02649, EC 2.7.2.8). Catalysed by acetylglutamate kinase: EW14_0544.
(3) N-Acetyl-L-glutamate 5-phosphate => N-Acetyl-L-glutamate 5-semialdehyde. N-Acetyl-L-glutamate 5-semialdehyde + Orthophosphate + NADP+ <=> N-Acetyl-L-glutamate 5-phosphate + NADPH + H+ (R03443, EC 1.2.1.38). Catalysed by N-acetyl-gamma-glutamyl-phosphate reductase: EW14_1000.
(4) N-Acetyl-L-glutamate 5-semialdehyde => N-Acetylornithine. N-Acetylornithine + 2-Oxoglutarate <=> N-Acetyl-L-glutamate 5-semialdehyde + L-Glutamate (R02283, EC 2.6.1.11). Catalysed by acetylornithine/N-succinyldiaminopimelate aminotransferase: EW14_1603.
(5) N-Acetylornithine => L-Ornithine. N-Acetylornithine + L-Glutamate <=> L-Ornithine + N-Acetyl-L-glutamate (R02282, EC 2.3.1.35). Catalysed by glutamate N-acetyltransferase / amino-acid N-acetyltransferase: EW14_0064.

## Pentose phosphate pathway, non-oxidative phase, fructose-6P => ribose-5P (module M00007, complete in this genome)
(1) D-Fructose 6-phosphate + D-Glyceraldehyde 3-phosphate <=> D-Erythrose 4-phosphate + D-Xylulose 5-phosphate (R01067, EC 2.2.1.1). Catalysed by transketolase: EW14_1968.
(2) D-Erythrose 4-phosphate + D-Fructose 6-phosphate <=> Sedoheptulose 7-phosphate + D-Glyceraldehyde 3-phosphate. Sedoheptulose 7-phosphate + D-Glyceraldehyde 3-phosphate <=> D-Erythrose 4-phosphate + D-Fructose 6-phosphate (R08575, EC 2.2.1.2). Catalysed by transaldolase: EW14_0565.
(3) Sedoheptulose 7-phosphate + D-Glyceraldehyde 3-phosphate <=> D-Ribose 5-phosphate + D-Xylulose 5-phosphate (R01641, EC 2.2.1.1). Catalysed by transketolase: EW14_1968.
(4) D-Xylulose 5-phosphate <=> D-Ribulose 5-phosphate. D-Ribulose 5-phosphate <=> D-Xylulose 5-phosphate (R01529, EC 5.1.3.1). Catalysed by ribulose-phosphate 3-epimerase: EW14_0856.
(5) D-Ribulose 5-phosphate <=> D-Ribose 5-phosphate. D-Ribose 5-phosphate <=> D-Ribulose 5-phosphate (R01056, EC 5.3.1.6). Catalysed by ribose 5-phosphate isomerase A: EW14_1830.

## Citrate cycle, first carbon oxidation, oxaloacetate => 2-oxoglutarate (module M00010, complete in this genome)
(1) Oxaloacetate + Acetyl-CoA => Citrate. Citrate + CoA <=> Acetyl-CoA + H2O + Oxaloacetate (R00351, EC 2.3.3.5). Catalysed by 2-methylcitrate synthase: EW14_0204.
(2) Citrate => Isocitrate. Citrate <=> cis-Aconitate + H2O (R01325, EC 4.2.1.3). Catalysed by aconitate hydratase 2 / 2-methylisocitrate dehydratase: EW14_2070. Then: Isocitrate <=> cis-Aconitate + H2O (R01900, EC 4.2.1.3). Catalysed by aconitate hydratase 2 / 2-methylisocitrate dehydratase: EW14_2070. Alternatively: Citrate <=> Isocitrate (R01324, EC 4.2.1.3). Catalysed by aconitate hydratase 2 / 2-methylisocitrate dehydratase: EW14_2070.
(3) Isocitrate => 2-Oxoglutarate. Isocitrate + NADP+ <=> Oxalosuccinate + NADPH + H+ (R01899, EC 1.1.1.42). Catalysed by isocitrate dehydrogenase: EW14_1953. Then: Oxalosuccinate <=> 2-Oxoglutarate + CO2 (R00268, EC 1.1.1.42). Catalysed by isocitrate dehydrogenase: EW14_1953. Alternatively: Isocitrate + NADP+ <=> 2-Oxoglutarate + CO2 + NADPH + H+ (R00267, EC 1.1.1.42). Catalysed by isocitrate dehydrogenase: EW14_1953.

## Proline biosynthesis, glutamate => proline (module M00015, complete in this genome)
(1) L-Glutamate => L-Glutamyl 5-phosphate. ATP + L-Glutamate <=> ADP + L-Glutamyl 5-phosphate (R00239, EC 2.7.2.11). Catalysed by glutamate 5-kinase: EW14_0880.
(2) L-Glutamyl 5-phosphate => L-Glutamate 5-semialdehyde. L-Glutamate 5-semialdehyde + Orthophosphate + NADP+ <=> L-Glutamyl 5-phosphate + NADPH + H+ (R03313, EC 1.2.1.41). Catalysed by glutamate-5-semialdehyde dehydrogenase: EW14_0636.
(3) L-Glutamate 5-semialdehyde => (S)-1-Pyrroline-5-carboxylate. L-Glutamate 5-semialdehyde <=> (S)-1-Pyrroline-5-carboxylate + H2O (R03314). Non-enzymatic.
(4) (S)-1-Pyrroline-5-carboxylate => L-Proline. L-Proline + NADP+ <=> (S)-1-Pyrroline-5-carboxylate + NADPH + H+ (R01251, EC 1.5.1.2). Catalysed by pyrroline-5-carboxylate reductase: EW14_0434.

## Arginine biosynthesis, ornithine => arginine (module M00844, complete in this genome)
(1) Carbamoyl phosphate + L-Ornithine => L-Citrulline. Carbamoyl phosphate + L-Ornithine <=> Orthophosphate + L-Citrulline (R01398, EC 2.1.3.3). Catalysed by ornithine carbamoyltransferase: EW14_1562.
(2) L-Citrulline + L-Aspartate => N-(L-Arginino)succinate. ATP + L-Citrulline + L-Aspartate <=> AMP + Diphosphate + N-(L-Arginino)succinate (R01954, EC 6.3.4.5). Catalysed by argininosuccinate synthase: EW14_2077.
(3) N-(L-Arginino)succinate => L-Arginine + Fumarate. N-(L-Arginino)succinate <=> Fumarate + L-Arginine (R01086, EC 4.3.2.1). Catalysed by argininosuccinate lyase: EW14_0012.

## Cysteine biosynthesis, serine => cysteine (module M00021, complete in this genome)
(1) L-Serine => O-Acetyl-L-serine. L-Serine + Acetyl-CoA <=> O-Acetyl-L-serine + CoA (R00586, EC 2.3.1.30). Catalysed by serine O-acetyltransferase: EW14_1995.
(2) O-Acetyl-L-serine + Hydrogen sulfide => L-Cysteine. O-Acetyl-L-serine + Hydrogen sulfide <=> L-Cysteine + Acetate (R00897, EC 2.5.1.47). Catalysed by cysteine synthase: EW14_0149, EW14_0444.

## Methionine biosynthesis, aspartate => homoserine => methionine (module M00017, partly present)
(1) L-Aspartate => 4-Phospho-L-aspartate. Reaction R00480 (EW14_2016), as in step 1 of module M00527.
(2) 4-Phospho-L-aspartate => L-Aspartate 4-semialdehyde. Reaction R02291 (EW14_2022), as in step 2 of module M00527.
(3) L-Aspartate 4-semialdehyde => L-Homoserine. Reaction R01773 (EW14_1190), as in step 3 of module M00018. Alternatively: Reaction R01775 (EW14_1190), as in step 3 of module M00018.
(4) L-Homoserine => O-Succinyl-L-homoserine. Succinyl-CoA + L-Homoserine <=> CoA + O-Succinyl-L-homoserine (R01777, EC 2.3.1.46). Catalysed by homoserine O-succinyltransferase/O-acetyltransferase: EW14_0690.
(5) O-Succinyl-L-homoserine => L-Cystathionine. O-Succinyl-L-homoserine + L-Cysteine <=> L-Cystathionine + Succinate (R03260, EC 2.5.1.48). Catalysed by cystathionine gamma-synthase: EW14_0445.
(6) From the product of step 3: L-Homoserine => O-Phospho-L-homoserine. Reaction R01771 (EW14_0641), as in step 4 of module M00018.
(7) O-Phospho-L-homoserine => L-Cystathionine. Reaction R13363. No gene is listed for this step.
(8) L-Cystathionine => L-Homocysteine. Reaction R01286. No gene is listed for this step.
(9) L-Homocysteine => L-Methionine. 5-Methyltetrahydrofolate + L-Homocysteine <=> Tetrahydrofolate + L-Methionine (R00946, EC 2.1.1.13). Catalysed by 5-methyltetrahydrofolate--homocysteine methyltransferase: EW14_1015.

## Histidine biosynthesis, PRPP => histidine (module M00026, partly present)
(1) 5-Phospho-alpha-D-ribose 1-diphosphate => 1-(5-Phospho-D-ribosyl)-ATP. 1-(5-Phospho-D-ribosyl)-ATP + Diphosphate <=> ATP + 5-Phospho-alpha-D-ribose 1-diphosphate (R01071, EC 2.4.2.17). Catalysed by ATP phosphoribosyltransferase: EW14_0606; ATP phosphoribosyltransferase regulatory subunit: EW14_0992.
(2) 1-(5-Phospho-D-ribosyl)-ATP => Phosphoribosyl-AMP. 1-(5-Phospho-D-ribosyl)-ATP + H2O <=> Phosphoribosyl-AMP + Diphosphate (R04035, EC 3.6.1.31). Catalysed by phosphoribosyl-AMP cyclohydrolase / phosphoribosyl-ATP pyrophosphohydrolase: EW14_0624.
(3) Phosphoribosyl-AMP => 5-(5-Phospho-D-ribosylaminoformimino)-1-(5-phosphoribosyl)-imidazole-4-carboxamide. Phosphoribosyl-AMP + H2O <=> 5-(5-Phospho-D-ribosylaminoformimino)-1-(5-phosphoribosyl)-imidazole-4-carboxamide (R04037, EC 3.5.4.19). Catalysed by phosphoribosyl-AMP cyclohydrolase / phosphoribosyl-ATP pyrophosphohydrolase: EW14_0624.
(4) 5-(5-Phospho-D-ribosylaminoformimino)-1-(5-phosphoribosyl)-imidazole-4-carboxamide <=> N-(5'-Phospho-D-1'-ribulosylformimino)-5-amino-1-(5''-phospho-D-ribosyl)-4-imidazolecarboxamide (R04640, EC 5.3.1.16). Catalysed by phosphoribosylformimino-5-aminoimidazole carboxamide ribotide isomerase: EW14_0888.
(5) N-(5'-Phospho-D-1'-ribulosylformimino)-5-amino-1-(5''-phospho-D-ribosyl)-4-imidazolecarboxamide => D-erythro-1-(Imidazol-4-yl)glycerol 3-phosphate. N-(5'-Phospho-D-1'-ribulosylformimino)-5-amino-1-(5''-phospho-D-ribosyl)-4-imidazolecarboxamide + L-Glutamine <=> D-erythro-1-(Imidazol-4-yl)glycerol 3-phosphate + 1-(5'-Phosphoribosyl)-5-amino-4-imidazolecarboxamide + L-Glutamate (R04558, EC 4.3.2.10). Catalysed by imidazole glycerol-phosphate synthase subunit HisF: EW14_0472; imidazole glycerol-phosphate synthase subunit HisH: EW14_1199.
(6) D-erythro-1-(Imidazol-4-yl)glycerol 3-phosphate => 3-(Imidazol-4-yl)-2-oxopropyl phosphate. D-erythro-1-(Imidazol-4-yl)glycerol 3-phosphate <=> 3-(Imidazol-4-yl)-2-oxopropyl phosphate + H2O (R03457, EC 4.2.1.19). Catalysed by imidazoleglycerol-phosphate dehydratase: EW14_0325.
(7) 3-(Imidazol-4-yl)-2-oxopropyl phosphate => L-Histidinol phosphate. L-Histidinol phosphate + 2-Oxoglutarate <=> 3-(Imidazol-4-yl)-2-oxopropyl phosphate + L-Glutamate (R03243, EC 2.6.1.9). Catalysed by histidinol-phosphate aminotransferase: EW14_0229.
(8) L-Histidinol phosphate => L-Histidinol. Reaction R03013. No gene is listed for this step.
(9) L-Histidinol => L-Histidinal. L-Histidinol + NAD+ <=> L-Histidinal + NADH + H+ (R03012, EC 1.1.1.23). Catalysed by histidinol dehydrogenase: EW14_1829.
(10) L-Histidinal => L-Histidine. L-Histidinal + H2O + NAD+ <=> L-Histidine + NADH + H+ (R01163, EC 1.1.1.23). Catalysed by histidinol dehydrogenase: EW14_1829.

## Shikimate pathway, phosphoenolpyruvate + erythrose-4P => chorismate (module M00022, partly present)
(1) Phosphoenolpyruvate + D-Erythrose 4-phosphate => 2-Dehydro-3-deoxy-D-arabino-heptonate 7-phosphate. Phosphoenolpyruvate + D-Erythrose 4-phosphate + H2O <=> 2-Dehydro-3-deoxy-D-arabino-heptonate 7-phosphate + Orthophosphate (R01826, EC 2.5.1.54). Catalysed by 3-deoxy-7-phosphoheptulonate synthase: EW14_2069.
(2) 2-Dehydro-3-deoxy-D-arabino-heptonate 7-phosphate => 3-Dehydroquinate. 2-Dehydro-3-deoxy-D-arabino-heptonate 7-phosphate <=> 3-Dehydroquinate + Orthophosphate (R03083, EC 4.2.3.4). Catalysed by 3-dehydroquinate synthase: EW14_0756.
(3) 3-Dehydroquinate => 3-Dehydroshikimate. 3-Dehydroquinate <=> 3-Dehydroshikimate + H2O (R03084, EC 4.2.1.10). Catalysed by 3-dehydroquinate dehydratase II: EW14_0425.
(4) 3-Dehydroshikimate => Shikimate. Reaction R02413. No gene is listed for this step.
(5) Shikimate => Shikimate 3-phosphate. ATP + Shikimate <=> ADP + Shikimate 3-phosphate (R02412, EC 2.7.1.71). Catalysed by shikimate kinase: EW14_0133.
(6) Shikimate 3-phosphate => 5-O-(1-Carboxyvinyl)-3-phosphoshikimate. Phosphoenolpyruvate + Shikimate 3-phosphate <=> Orthophosphate + 5-O-(1-Carboxyvinyl)-3-phosphoshikimate (R03460, EC 2.5.1.19). Catalysed by 3-phosphoshikimate 1-carboxyvinyltransferase: EW14_0658.
(7) 5-O-(1-Carboxyvinyl)-3-phosphoshikimate => Chorismate. 5-O-(1-Carboxyvinyl)-3-phosphoshikimate <=> Chorismate + Orthophosphate (R01714, EC 4.2.3.5). Catalysed by chorismate synthase: EW14_0268.

## Tryptophan biosynthesis, chorismate => tryptophan (module M00023, partly present)
(1) Chorismate => Anthranilate. Chorismate + Ammonia <=> Anthranilate + Pyruvate + H2O (R00985, EC 4.1.3.27). Catalysed by anthranilate synthase component I: EW14_1935. Alternatively: Chorismate + L-Glutamine <=> Anthranilate + Pyruvate + L-Glutamate (R00986, EC 4.1.3.27). Catalysed by anthranilate synthase component I: EW14_1935.
(2) Anthranilate => N-(5-Phospho-D-ribosyl)anthranilate. N-(5-Phospho-D-ribosyl)anthranilate + Diphosphate <=> Anthranilate + 5-Phospho-alpha-D-ribose 1-diphosphate (R01073, EC 2.4.2.18). Catalysed by anthranilate phosphoribosyltransferase: EW14_0938.
(3) N-(5-Phospho-D-ribosyl)anthranilate <=> 1-(2-Carboxyphenylamino)-1-deoxy-D-ribulose 5-phosphate (R03509, EC 5.3.1.24). Catalysed by phosphoribosylanthranilate isomerase: EW14_0583.
(4) 1-(2-Carboxyphenylamino)-1-deoxy-D-ribulose 5-phosphate => Indoleglycerol phosphate. 1-(2-Carboxyphenylamino)-1-deoxy-D-ribulose 5-phosphate <=> Indoleglycerol phosphate + CO2 + H2O (R03508, EC 4.1.1.48). Catalysed by indole-3-glycerol phosphate synthase: EW14_1599.
(5) Indoleglycerol phosphate => L-Tryptophan. L-Serine + Indoleglycerol phosphate <=> L-Tryptophan + D-Glyceraldehyde 3-phosphate + H2O (R02722, EC 4.2.1.20). Catalysed by tryptophan synthase alpha chain: EW14_0618; tryptophan synthase beta chain: EW14_0207.

## Phenylalanine biosynthesis, chorismate => phenylpyruvate => phenylalanine (module M00024, partly present)
(1) Chorismate <=> Prephenate (R01715, EC 5.4.99.5). Catalysed by chorismate mutase: EW14_1430.
(2) Prephenate => Phenylpyruvate. Prephenate <=> Phenylpyruvate + H2O + CO2 (R01373, EC 4.2.1.51). Catalysed by prephenate dehydratase: EW14_1843.
(3) Phenylpyruvate => L-Phenylalanine. L-Phenylalanine + 2-Oxoglutarate <=> Phenylpyruvate + L-Glutamate (R00694, EC 2.6.1.1, 2.6.1.9). Catalysed by aspartate aminotransferase: EW14_0748; histidinol-phosphate aminotransferase: EW14_0229.

## Isoleucine biosynthesis, pyruvate => 2-oxobutanoate (module M00535, partly present)
(1) Pyruvate => (R)-2-Methylmalate. Reaction R07399. No gene is listed for this step.
(2) (R)-2-Methylmalate => 2-Methylmaleate. (R)-2-Methylmalate <=> 2-Methylmaleate + H2O (R03896, EC 4.2.1.35). Catalysed by 3-isopropylmalate/(R)-2-methylmalate dehydratase large subunit: EW14_0301; 3-isopropylmalate/(R)-2-methylmalate dehydratase small subunit: EW14_0300.
(3) 2-Methylmaleate => D-erythro-3-Methylmalate. 2-Methylmaleate + H2O <=> D-erythro-3-Methylmalate (R03898, EC 4.2.1.35). Catalysed by 3-isopropylmalate/(R)-2-methylmalate dehydratase large subunit: EW14_0301; 3-isopropylmalate/(R)-2-methylmalate dehydratase small subunit: EW14_0300.
(4) D-erythro-3-Methylmalate => 2-Oxobutanoate. 2-Oxobutanoate + CO2 + NADH + H+ <=> D-erythro-3-Methylmalate + NAD+ (R00994, EC 1.1.1.85). Catalysed by 3-isopropylmalate dehydrogenase: EW14_0878.

## Further reactions
N-Succinyl-2-L-amino-6-oxoheptanedioate => N-Succinyl-LL-2,6-diaminoheptanedioate. N-Succinyl-LL-2,6-diaminoheptanedioate + 2-Oxoglutarate <=> N-Succinyl-2-L-amino-6-oxoheptanedioate + L-Glutamate (R04475, EC 2.6.1.17). Catalysed by acetylornithine/N-succinyldiaminopimelate aminotransferase: EW14_1603.
L-Threonine => 2-Oxobutanoate. L-Threonine <=> 2-Oxobutanoate + Ammonia (R00996, EC 4.3.1.19). Catalysed by threonine dehydratase: EW14_0984.
L-Methionine => S-Adenosyl-L-methionine. Orthophosphate + Diphosphate + S-Adenosyl-L-methionine <=> ATP + L-Methionine + H2O (R00177, EC 2.5.1.6). Catalysed by S-adenosylmethionine synthetase: EW14_0356.
D-Fructose 1,6-bisphosphate <=> D-Glyceraldehyde 3-phosphate. D-Fructose 1,6-bisphosphate <=> Glycerone phosphate + D-Glyceraldehyde 3-phosphate (R01068, EC 4.1.2.13). Catalysed by fructose-bisphosphate aldolase, class I: EW14_0873; fructose-bisphosphate aldolase, class II: EW14_0872.
3-Phospho-D-glycerate <=> 3-Phosphonooxypyruvate. 3-Phospho-D-glycerate + NAD+ <=> 3-Phosphonooxypyruvate + NADH + H+ (R01513, EC 1.1.1.95). Catalysed by D-3-phosphoglycerate dehydrogenase / 2-oxoglutarate reductase: EW14_1468, EW14_1657.
3-(4-Hydroxyphenyl)pyruvate => L-Tyrosine. L-Tyrosine + 2-Oxoglutarate <=> 3-(4-Hydroxyphenyl)pyruvate + L-Glutamate (R00734, EC 2.6.1.1, 2.6.1.9). Catalysed by aspartate aminotransferase: EW14_0748; histidinol-phosphate aminotransferase: EW14_0229.
L-Arogenate => L-Phenylalanine. L-Arogenate <=> L-Phenylalanine + H2O + CO2 (R00691, EC 4.2.1.51). Catalysed by prephenate dehydratase: EW14_1843.
D-Ribose 5-phosphate => 5-Phospho-alpha-D-ribose 1-diphosphate. ATP + D-Ribose 5-phosphate <=> AMP + 5-Phospho-alpha-D-ribose 1-diphosphate (R01049, EC 2.7.6.1). Catalysed by ribose-phosphate pyrophosphokinase: EW14_1220.
3-Methyl-2-oxobutanoic acid => alpha-Isopropylmalate. alpha-Isopropylmalate + CoA <=> Acetyl-CoA + 3-Methyl-2-oxobutanoic acid + H2O (R01213, EC 2.3.3.13). Catalysed by 2-isopropylmalate synthase: EW14_1205.
alpha-Isopropylmalate => (2R,3S)-3-Isopropylmalate. (2R,3S)-3-Isopropylmalate <=> alpha-Isopropylmalate (R10170, EC 4.2.1.33). Catalysed by 3-isopropylmalate/(R)-2-methylmalate dehydratase large subunit: EW14_0301; 3-isopropylmalate/(R)-2-methylmalate dehydratase small subunit: EW14_0300.
(2R,3S)-3-Isopropylmalate => 4-Methyl-2-oxopentanoate. (2R,3S)-3-Isopropylmalate + NAD+ <=> 4-Methyl-2-oxopentanoate + CO2 + NADH + H+ (R10052, EC 1.1.1.85). Catalysed by 3-isopropylmalate dehydrogenase: EW14_0878.
L-Aspartate <=> Oxaloacetate. L-Aspartate + 2-Oxoglutarate <=> Oxaloacetate + L-Glutamate (R00355, EC 2.6.1.1). Catalysed by aspartate aminotransferase: EW14_0748.
L-Aspartate => L-Asparagine. ATP + L-Aspartate + L-Glutamine + H2O <=> AMP + Diphosphate + L-Asparagine + L-Glutamate (R00578, EC 6.3.5.4). Catalysed by asparagine synthase (glutamine-hydrolysing): EW14_1471.
L-Glutamate => L-Glutamine. ATP + L-Glutamate + Ammonia <=> ADP + Orthophosphate + L-Glutamine (R00253, EC 6.3.1.2). Catalysed by glutamine synthetase: EW14_0971.
Glycine <=> L-Serine. 5,10-Methylenetetrahydrofolate + Glycine + H2O <=> Tetrahydrofolate + L-Serine (R00945, EC 2.1.2.1). Catalysed by glycine hydroxymethyltransferase: EW14_0303.
L-Serine => Pyruvate. L-Serine <=> Pyruvate + Ammonia (R00220, EC 4.3.1.19). Catalysed by threonine dehydratase: EW14_0984.
(S)-1-Pyrroline-5-carboxylate => L-Proline. L-Proline + NAD+ <=> (S)-1-Pyrroline-5-carboxylate + NADH + H+ (R01248, EC 1.5.1.2). Catalysed by pyrroline-5-carboxylate reductase: EW14_0434.
O-Phospho-L-serine => L-Cysteine. O-Phospho-L-serine + Hydrogen sulfide <=> L-Cysteine + Orthophosphate (R07274, EC 2.5.1.47). Catalysed by cysteine synthase: EW14_0149, EW14_0444.
L-Histidinol => L-Histidine. L-Histidinol + 2 NAD+ + H2O <=> L-Histidine + 2 NADH + 2 H+ (R01158, EC 1.1.1.23). Catalysed by histidinol dehydrogenase: EW14_1829.
L-Leucine <=> 4-Methyl-2-oxopentanoate. L-Leucine + 2-Oxoglutarate <=> 4-Methyl-2-oxopentanoate + L-Glutamate (R01090, EC 2.6.1.42). Catalysed by branched-chain amino acid aminotransferase: EW14_1014, EW14_2062.

## Modules complete in this genome
Lysine biosynthesis, DAP aminotransferase pathway, aspartate => lysine (M00527)
Valine/isoleucine biosynthesis, pyruvate => valine / 2-oxobutanoate => isoleucine (M00019)
Cysteine biosynthesis, serine => cysteine (M00021)
Ornithine biosynthesis, glutamate => ornithine (M00028)
Citrate cycle, first carbon oxidation, oxaloacetate => 2-oxoglutarate (M00010)
Glycolysis, core module involving three-carbon compounds (M00002)
PRPP biosynthesis, ribose-5P => PRPP (M00005)
Pentose phosphate pathway, non-oxidative phase, fructose-6P => ribose-5P (M00007)
Proline biosynthesis, glutamate => proline (M00015)
Threonine biosynthesis, aspartate => homoserine => threonine (M00018)
Isoleucine biosynthesis, threonine => 2-oxobutanoate => isoleucine (M00570)
Leucine biosynthesis, 2-oxoisovalerate => 2-oxoisocaproate (M00432)
Arginine biosynthesis, ornithine => arginine (M00844)
